# Cardiolipin Biosynthesis CL(16:1(9Z)/18:2(9Z,12Z)/18:1(11Z)/18:1(11Z)) (SMP0027740, PW028617)

Organism: Homo sapiens
Category: Metabolic

## Summary
Cardiolipin (CL) is an important component of the inner mitochondrial membrane where it constitutes about 20% of the total lipid composition. It is essential for the optimal function of numerous enzymes that are involved in mitochondrial energy metabolism. (Wikipedia) Cardiolipin biosynthesis occurs mainly in the mitochondria, but there also exists an alternative synthesis route for CDP-diacylglycerol that takes place in the endoplasmic reticulum. This second route may supplement this pathway. All membrane-localized enzymes are coloured dark green in the image. First, dihydroxyacetone phosphate (or glycerone phosphate) from glycolysis is used by the cytosolic enzyme glycerol-3-phosphate dehydrogenase [NAD(+)] to synthesize sn-glycerol 3-phosphate. Second, the mitochondrial outer membrane enzyme glycerol-3-phosphate acyltransferase esterifies an acyl-group to the sn-1 position of sn-glycerol 3-phosphate to form 1-acyl-sn-glycerol 3-phosphate (lysophosphatidic acid or LPA). Third, the enzyme 1-acyl-sn-glycerol-3-phosphate acyltransferase converts LPA into phosphatidic acid (PA or 1,2-diacyl-sn-glycerol 3-phosphate) by esterifying an acyl-group to the sn-2 position of the glycerol backbone. PA is then transferred to the inner mitochondrial membrane to continue cardiolipin synthesis. Fourth, magnesium-dependent phosphatidate cytidylyltransferase catalyzes the conversion of PA into CDP-diacylglycerol. Fifth, CDP-diacylglycerol--glycerol-3-phosphate 3-phosphatidyltransferase synthesizes phosphatidylglycerophosphate (PGP). Sixth, phosphatidylglycerophosphatase and protein-tyrosine phosphatase dephosphorylates PGP to form phosphatidylglycerol (PG). Last, cardiolipin synthase catalyzes the synthesis of cardiolipin by transferring a phosphatidyl group from a second CDP-diacylglycerol to PG. It requires a divalent metal cation cofactor.

## Reactions
1. NADH + Dihydroxyacetone phosphate + Hydrogen Ion => NAD + Glycerol 3-phosphate; catalysed by Glycerol-3-phosphate dehydrogenase [NAD(+)], cytoplasmic (GPD1)
2. Palmitoleyl-CoA + Glycerol 3-phosphate => Coenzyme A + LPA(16:1(9Z)/0:0); catalysed by Glycerol-3-phosphate acyltransferase 1, mitochondrial (GPAM)
3. Linoleoyl-CoA + LPA(16:1(9Z)/0:0) => Coenzyme A + PA(16:1(9Z)/18:2(9Z,12Z)); catalysed by 1-acyl-sn-glycerol-3-phosphate acyltransferase epsilon (AGPAT5)
4. PA(16:1(9Z)/18:2(9Z,12Z)) + Cytidine triphosphate => Pyrophosphate + CDP-DG(16:1(9Z)/18:2(9Z,12Z)); catalysed by Phosphatidate cytidylyltransferase 2 (CDS2); EC 2.7.7.41
5. CDP-DG(16:1(9Z)/18:2(9Z,12Z)) + Glycerol 3-phosphate => Cytidine monophosphate + PGP(16:1(9Z)/18:2(9Z,12Z)); catalysed by CDP-diacylglycerol--glycerol-3-phosphate 3-phosphatidyltransferase, mitochondrial (PGS1); EC 2.7.8.5
6. Water + PGP(16:1(9Z)/18:2(9Z,12Z)) => PG(16:1(9Z)/18:2(9Z,12Z)) + Phosphate; catalysed by Phosphatidylglycerophosphatase and protein-tyrosine phosphatase 1 (PTPMT1)
7. PG(16:1(9Z)/18:2(9Z,12Z)) + CDP-DG(18:1(11Z)/18:1(11Z)) => Cytidine monophosphate + CL(16:1(9Z)/18:2(9Z,12Z)/18:1(11Z)/18:1(11Z)); catalysed by Cardiolipin synthase (CRLS1)

## Linked pathways
Glycolysis via Dihydroxyacetone phosphate

## Proteins
Phosphatidate cytidylyltransferase 2 (CDS2, O95674); Cardiolipin synthase (CRLS1, Q9UJA2); CDP-diacylglycerol--glycerol-3-phosphate 3-phosphatidyltransferase, mitochondrial (PGS1, Q32NB8); Glycerol-3-phosphate acyltransferase 1, mitochondrial (GPAM, Q9HCL2); Glycerol-3-phosphate dehydrogenase [NAD(+)], cytoplasmic (GPD1, P21695); Phosphatidylglycerophosphatase and protein-tyrosine phosphatase 1 (PTPMT1, Q8WUK0); 1-acyl-sn-glycerol-3-phosphate acyltransferase epsilon (AGPAT5, Q9NUQ2)

## Metabolites
CDP-DG(16:1(9Z)/18:2(9Z,12Z)); CDP-DG(18:1(11Z)/18:1(11Z)); CL(16:1(9Z)/18:2(9Z,12Z)/18:1(11Z)/18:1(11Z)); Coenzyme A; Cytidine monophosphate; Cytidine triphosphate; Dihydroxyacetone phosphate; Glycerol 3-phosphate; Hydrogen Ion; LPA(16:1(9Z)/0:0); Linoleoyl-CoA; NAD; NADH; PA(16:1(9Z)/18:2(9Z,12Z)); PG(16:1(9Z)/18:2(9Z,12Z)); PGP(16:1(9Z)/18:2(9Z,12Z)); Palmitoleyl-CoA; Phosphate; Pyrophosphate; Water

## References
PMID 16678169, PMID 21173190, PMID 22409430, PMID 18238778, PMID 16460752, PMID 24549054, PMID 7772607, PMID 14702039, PMID 17974005